glycine biosynthesis II in an organism or community that the file does not name
Subsystem of Model Exported from COBRA Toolbox (FLAGlab/MetaPeNTACore), a genome-scale metabolic model of an organism or community that the file does not name. It holds 3 reactions and 10 genes.
The model file names no subsystems; reactions are grouped by the subsystem or pathway that their identifiers have in BiGG, VMH, KEGG or MetaCyc, so a group may be only a fragment of its pathway.

reaction | equation | compartment | EC | gene rule | PMID
GCVP-RXN: P-protein | H+ + glycine + a [glycine-cleavage complex H protein] N6-[(R)-lipoyl]-L-lysine <=> CO2 + a [glycine-cleavage complex H protein] N6-aminomethyldihydrolipoyl-L-lysine | cytosol | 1.4.4.2 | G_PHVUL.009G077400 [PHVUL.009G077400] or G_PHVUL.001G035500 [PHVUL.001G035500] or G_PHVUL.003G122000 [PHVUL.003G122000] or G_PHVUL.007G233300 [PHVUL.007G233300] | -
GCVT-RXN: S-aminomethyldihydrolipoylprotein:(6S)-tetrahydrofolate aminomethyltransferase (ammonia-forming) | a tetrahydrofolate + a [glycine-cleavage complex H protein] N6-aminomethyldihydrolipoyl-L-lysine <=> ammonium + a 5,10-methylenetetrahydrofolate + a [glycine-cleavage complex H protein] N6-dihydrolipoyl-L-lysine | cytosol | 2.1.2.10 | G_PHVUL.003G080400 [PHVUL.003G080400] or G_PHVUL.006G148700 [PHVUL.006G148700] or G_PHVUL.002G249600 [PHVUL.002G249600] or G_PHVUL.003G122000 [PHVUL.003G122000] or G_PHVUL.007G233300 [PHVUL.007G233300] | -
RXN-8629 | NAD+ + a [glycine-cleavage complex H protein] N6-dihydrolipoyl-L-lysine <=> H+ + NADH + a [glycine-cleavage complex H protein] N6-[(R)-lipoyl]-L-lysine | cytosol | 1.8.1.4 | G_PHVUL.003G122000 [PHVUL.003G122000] or G_PHVUL.007G233300 [PHVUL.007G233300] or G_PHVUL.009G254900 [PHVUL.009G254900] or G_PHVUL.003G112300 [PHVUL.003G112300] or G_PHVUL.003G118800 [PHVUL.003G118800] | -

Genes: G_PHVUL.009G077400, G_PHVUL.001G035500, G_PHVUL.003G122000, G_PHVUL.007G233300, G_PHVUL.003G080400, G_PHVUL.006G148700, G_PHVUL.002G249600, G_PHVUL.009G254900, G_PHVUL.003G112300, G_PHVUL.003G118800